Amino sugar and nucleotide sugar metabolism - Xanthomonas citri pv. citri mf20
KEGG pathway xcf00520
Organism: Xanthomonas citri pv. citri mf20 (Prokaryotes > Bacteria > other Gammaproteobacteria > Xanthomonas)
Genes are placed on KEGG's reference pathway by orthology. The organism may not use every step.
Class: Metabolism > Carbohydrate metabolism

UDP-MurNAc biosynthesis, Fru-6P => UDP-MurNAc (module M00995, complete in this genome):
1. D-Fructose 6-phosphate => D-Glucosamine 6-phosphate. L-Glutamine + D-Fructose 6-phosphate <=> L-Glutamate + D-Glucosamine 6-phosphate (R00768, EC 2.6.1.16). Catalysed by glutamine---fructose-6-phosphate transaminase (isomerizing): J172_00827, J172_03813.
2. D-Glucosamine 6-phosphate <=> alpha-D-Glucosamine 1-phosphate. alpha-D-Glucosamine 1-phosphate <=> D-Glucosamine 6-phosphate (R02060, EC 5.4.2.10). Catalysed by phosphoglucosamine mutase: J172_02885.
3. alpha-D-Glucosamine 1-phosphate => N-Acetyl-alpha-D-glucosamine 1-phosphate. Acetyl-CoA + alpha-D-Glucosamine 1-phosphate <=> CoA + N-Acetyl-alpha-D-glucosamine 1-phosphate (R05332, EC 2.3.1.157). Catalysed by bifunctional UDP-N-acetylglucosamine pyrophosphorylase / glucosamine-1-phosphate N-acetyltransferase: J172_03820.
4. N-Acetyl-alpha-D-glucosamine 1-phosphate => UDP-N-acetyl-alpha-D-glucosamine. UTP + N-Acetyl-alpha-D-glucosamine 1-phosphate <=> Diphosphate + UDP-N-acetyl-alpha-D-glucosamine (R00416, EC 2.7.7.23). Catalysed by bifunctional UDP-N-acetylglucosamine pyrophosphorylase / glucosamine-1-phosphate N-acetyltransferase: J172_03820.
5. UDP-N-acetyl-alpha-D-glucosamine => UDP-N-acetyl-3-(1-carboxyvinyl)-D-glucosamine. Phosphoenolpyruvate + UDP-N-acetyl-alpha-D-glucosamine <=> UDP-N-acetyl-3-(1-carboxyvinyl)-D-glucosamine + Orthophosphate (R00660, EC 2.5.1.7). Catalysed by UDP-N-acetylglucosamine 1-carboxyvinyltransferase: J172_03141.
6. UDP-N-acetyl-3-(1-carboxyvinyl)-D-glucosamine => UDP-N-acetylmuramate. UDP-N-acetylmuramate + NAD+ <=> UDP-N-acetyl-3-(1-carboxyvinyl)-D-glucosamine + NADH + H+ (R03191, EC 1.3.1.98). Catalysed by UDP-N-acetylmuramate dehydrogenase: J172_01951. Alternatively: UDP-N-acetylmuramate + NADP+ <=> UDP-N-acetyl-3-(1-carboxyvinyl)-D-glucosamine + NADPH + H+ (R03192, EC 1.3.1.98). Catalysed by UDP-N-acetylmuramate dehydrogenase: J172_01951.

UDP-MurNAc biosynthesis, anhMurNAc => UDP-MurNAc (module M00996, complete in this genome):
1. 1,6-Anhydro-N-acetyl-beta-muramate => N-Acetylmuramic acid 6-phosphate. ATP + 1,6-Anhydro-N-acetyl-beta-muramate + H2O <=> ADP + N-Acetylmuramic acid 6-phosphate (R12755, EC 2.7.1.170). Catalysed by anhydro-N-acetylmuramic acid kinase: J172_04068.
2. N-Acetylmuramic acid 6-phosphate => N-Acetylmuramate. N-Acetylmuramic acid 6-phosphate + H2O <=> N-Acetylmuramate + Orthophosphate (R11785, EC 3.1.3.105). Catalysed by N-acetyl-D-muramate 6-phosphate phosphatase: J172_02539.
3. N-Acetylmuramate => N-Acetylmuramic acid alpha-1-phosphate. N-Acetylmuramate + ATP <=> N-Acetylmuramic acid alpha-1-phosphate + ADP (R11024, EC 2.7.1.221). Catalysed by N-acetylmuramate 1-kinase: J172_03130.
4. N-Acetylmuramic acid alpha-1-phosphate => UDP-N-acetylmuramate. N-Acetylmuramic acid alpha-1-phosphate + UTP <=> UDP-N-acetylmuramate + Diphosphate (R11025, EC 2.7.7.99). Catalysed by N-acetyl-alpha-D-muramate 1-phosphate uridylyltransferase: J172_03131.

UDP-Glc biosynthesis, Glc => UDP-Glc (module M00549, complete in this genome):
1. alpha-D-Glucose => alpha-D-Glucose 6-phosphate. ATP + alpha-D-Glucose <=> ADP + alpha-D-Glucose 6-phosphate (R01786, EC 2.7.1.2). Catalysed by glucokinase: J172_03247, J172_02220, J172_03293.
2. alpha-D-Glucose 6-phosphate <=> D-Glucose 1-phosphate. D-Glucose 1-phosphate <=> alpha-D-Glucose 6-phosphate (R00959, EC 5.4.2.2). Catalysed by phosphomannomutase / phosphoglucomutase: J172_03754, J172_04081.
3. D-Glucose 1-phosphate <=> UDP-glucose. UTP + D-Glucose 1-phosphate <=> Diphosphate + UDP-glucose (R00289, EC 2.7.7.9). Catalysed by UTP--glucose-1-phosphate uridylyltransferase: J172_02455.

GDP-Man biosynthesis, Fru-6P => GDP-Man (module M01000, complete in this genome):
1. D-Fructose 6-phosphate <=> D-Mannose 6-phosphate. D-Mannose 6-phosphate <=> D-Fructose 6-phosphate (R00772, EC 5.3.1.8). Catalysed by mannose-1-phosphate guanylyltransferase / mannose-6-phosphate isomerase: J172_03755.
2. D-Mannose 6-phosphate <=> D-Mannose 1-phosphate (R01818, EC 5.4.2.8). Catalysed by phosphomannomutase / phosphoglucomutase: J172_03754, J172_04081.
3. D-Mannose 1-phosphate <=> GDP-mannose. GTP + D-Mannose 1-phosphate <=> Diphosphate + GDP-mannose (R00885, EC 2.7.7.13). Catalysed by mannose-1-phosphate guanylyltransferase / mannose-6-phosphate isomerase: J172_03755.

UDP-GlcA/GalA biosynthesis, UDP-Glc => UDP-GlcA => UDP-GalA (module M00999, complete in this genome):
1. UDP-glucose => UDP-glucuronate. UDP-glucose + H2O + 2 NAD+ <=> UDP-glucuronate + 2 NADH + 2 H+ (R00286, EC 1.1.1.22). Catalysed by UDPglucose 6-dehydrogenase: J172_01695, J172_03756.
2. UDP-glucuronate <=> UDP-D-galacturonate (R01385, EC 5.1.3.6). Catalysed by UDP-glucuronate 4-epimerase: J172_04077.

UDP-Galf biosynthesis, UDP-Glc => UDP-Galf (module M01004, complete in this genome):
1. UDP-glucose <=> UDP-alpha-D-galactose (R00291, EC 5.1.3.2). Catalysed by UDP-glucose 4-epimerase: J172_03910.
2. UDP-alpha-D-galactose <=> UDP-alpha-D-galactofuranose (R00505, EC 5.4.99.9). Catalysed by UDP-galactopyranose mutase: J172_03912.

Further reactions:
  UDP-N-acetyl-alpha-D-glucosamine <=> UDP-N-acetyl-D-mannosamine (R00420, EC 5.1.3.14). Catalysed by UDP-N-acetylglucosamine 2-epimerase (non-hydrolysing): J172_00147.
  N-Acetyl-D-glucosamine 6-phosphate => D-Glucosamine 6-phosphate. N-Acetyl-D-glucosamine 6-phosphate + H2O <=> D-Glucosamine 6-phosphate + Acetate (R02059, EC 3.5.1.25). Catalysed by N-acetylglucosamine-6-phosphate deacetylase: J172_00828.
  N-Acetyl-D-glucosamine => N-Acetyl-alpha-D-glucosamine 1-phosphate. N-Acetyl-D-glucosamine + ATP <=> N-Acetyl-alpha-D-glucosamine 1-phosphate + ADP (R08968, EC 2.7.1.162, 2.7.1.-). Catalysed by N-acetylmuramate 1-kinase: J172_03130.
  Chitobiose => N-Acetyl-D-glucosamine. Chitobiose + H2O <=> 2 N-Acetyl-D-glucosamine (R00022, EC 3.2.1.52). Catalysed by beta-N-acetylhexosaminidase: J172_01469; hexosaminidase: J172_03251.
  alpha-D-Glucose 6-phosphate <=> beta-D-Fructose 6-phosphate (R02740, EC 5.3.1.9). Catalysed by glucose-6-phosphate isomerase: J172_01936.
  alpha-D-Glucose 6-phosphate <=> D-Fructose 6-phosphate (R13199, EC 5.3.1.9). Catalysed by glucose-6-phosphate isomerase: J172_01936.
  1,4-beta-D-Xylan => D-Xylose. D-Xylose + 1,4-beta-D-Xylan <=> 1,4-beta-D-Xylan + H2O (R01433, EC 3.2.1.37). Catalysed by xylan 1,4-beta-xylosidase: J172_01408, J172_04224, J172_04355, J172_04403.
  UDP-L-arabinose <=> UDP-L-arabinofuranose (R09009, EC 5.4.99.9). Catalysed by UDP-galactopyranose mutase: J172_03912.
  Arabinan => L-Arabinose. Arabinan + H2O <=> Arabinan + L-Arabinose (R01762, EC 3.2.1.55). Catalysed by alpha-L-arabinofuranosidase: J172_01419.
  D-Mannose => D-Mannose 6-phosphate. Protein N(pi)-phospho-L-histidine + D-Mannose <=> Protein histidine + D-Mannose 6-phosphate (R02630, EC 2.7.1.191). Catalysed by mannose PTS system EIIA component: J172_03153.
  D-Fructose => D-Fructose 6-phosphate. ATP + D-Fructose <=> ADP + D-Fructose 6-phosphate (R00760, EC 2.7.1.4). Catalysed by fructokinase: J172_01701.

Other genes on the map:
  J172_02256: nucleotide sugar dehydrogenase [K02474; EC 1.1.1.136, 1.1.1.-]

Compounds on the reference map, across all species:
UDP-glucose; D-Glucose; UDP-N-acetyl-alpha-D-glucosamine; UDP-alpha-D-galactose; D-Fructose 6-phosphate; D-Fructose; GDP-mannose; D-Glucose 1-phosphate; CMP-N-acetylneuraminate; N-Acetyl-D-glucosamine; D-Mannose; UDP-glucuronate; D-Xylose; UDP-D-xylose; D-Glucuronate; UDP-N-acetyl-D-galactosamine; D-Arabinose; L-Arabinose; alpha-D-Glucose; N-Acetylneuraminate; D-Mannose 6-phosphate; GDP-L-fucose; D-Glucosamine; D-Galacturonate; D-Glucosamine 6-phosphate; N-Acetyl-D-glucosamine 6-phosphate; GDP-glucose; alpha-D-Galactose 1-phosphate; Chitin; ADP-glucose; CDP-glucose; UDP-D-galacturonate; D-Mannose 1-phosphate; N-Acetyl-D-mannosamine; alpha-D-Glucose 6-phosphate; Pectin; Chitosan; UDP-L-arabinose; GDP-D-mannuronate; alpha-D-Galactose; Ferricytochrome b5; Ferrocytochrome b5; L-Fucose; UDP-N-acetylmuramate; N-Acetyl-D-galactosamine; UDP-N-acetyl-D-mannosamine; CDP-4-dehydro-6-deoxy-D-glucose; GDP-4-dehydro-6-deoxy-D-mannose; UDP-apiose; Chitobiose; CDP-abequose; UDP-L-rhamnose; GDP-L-galactose; 1,4-beta-D-Xylan; Arabinan; N-Acetylmuramate; GDP-6-deoxy-D-talose; L-Fucose 1-phosphate; GDP-6-deoxy-D-mannose; N-Glycoloyl-neuraminate; CDP-3,6-dideoxy-D-glucose; CDP-3,6-dideoxy-D-mannose; CMP-N-glycoloylneuraminate; UDP-alpha-D-galactofuranose; beta-L-Arabinose 1-phosphate; 1-Phospho-alpha-D-galacturonate; UDP-4-dehydro-6-deoxy-D-glucose; N-Acetyl-D-mannosamine 6-phosphate; CDP-4-dehydro-3,6-dideoxy-D-glucose; N-Acetyl-alpha-D-glucosamine 1-phosphate; UDP-N-acetyl-2-amino-2-deoxy-D-glucuronate; UDP-2-acetamido-4-dehydro-2,6-dideoxyglucose; UDP-2-acetamido-4-amino-2,4,6-trideoxy-alpha-D-glucose; UDP-N-acetyl-3-(1-carboxyvinyl)-D-glucosamine; D-Glucuronate 1-phosphate; D-Glucosaminide; alpha-D-Glucosamine 1-phosphate; UDP-N-acetyl-D-mannosaminouronate; N-Acetylneuraminate 9-phosphate; D-Galactosamine 6-phosphate; UDP-6-sulfoquinovose; UDP-N-acetyl-D-galactosaminuronic acid; GDP-L-gulose; UDP-L-Ara4N; UDP-L-Ara4FN; UDP-L-Ara4O; Undecaprenyl phosphate alpha-L-Ara4FN; Undecaprenyl phosphate alpha-L-Ara4N; alpha-D-Arabinopyranose 1-phosphate; N-Acetylmuramic acid 6-phosphate; GDP-D-arabinopyranose; CDP-4-dehydro-3,6-dideoxy-D-glucose epimer; CDP-ascarylose; UDP-4-keto-rhamnose; N-Acetyl-alpha-D-galactosamine 1-phosphate; UDP-L-arabinofuranose; UDP-2,3-diacetamido-2,3-dideoxy-alpha-D-glucuronate; UDP-2,3-diacetamido-2,3-dideoxy-alpha-D-mannuronate; 1,6-Anhydro-N-acetyl-beta-muramate; UDP-2-acetamido-2,6-dideoxy-beta-L-arabino-hexos-4-ulose; UDP-4-amino-4,6-dideoxy-N-acetyl-beta-L-altrosamine; UDP-2,4-bis(acetamido)-2,4,6-trideoxy-beta-L-altropyranose; 2,4-Bis(acetamido)-2,4,6-trideoxy-beta-L-altropyranose; Pseudaminic acid; CMP-pseudaminic acid; UDP-N,N'-diacetylbacillosamine; UDP-2-acetamido-3-amino-2,3-dideoxy-alpha-D-glucuronate; UDP-2-acetamido-2-deoxy-alpha-D-ribo-hex-3-uluronate; N,N'-Diacetyllegionaminate; CMP-N,N'-diacetyllegionaminate; 2,4-Diacetamido-2,4,6-trideoxy-D-mannopyranose; GDP-4-amino-4,6-dideoxy-alpha-D-mannose; GDP-4-acetamido-4,6-dideoxy-alpha-D-mannose; 3-Deoxy-D-glycero-D-galacto-non-2-ulopyranosonate; N-Acetylmuramic acid alpha-1-phosphate; 3-Deoxy-D-glycero-D-galacto-non-2-ulopyranosonate 9-phosphate; CMP-3-deoxy-D-glycero-D-galacto-non-2-ulopyranosonate; alpha-D-Galactosamine 1-phosphate

Modules complete in this genome:
  UDP-Glc biosynthesis, Glc => UDP-Glc (M00549)
  UDP-GlcNAc biosynthesis, prokaryotes, Fru-6P => UDP-GlcNAc (M00909)
  UDP-MurNAc biosynthesis, Fru-6P => UDP-MurNAc (M00995)
  UDP-GlcA/GalA biosynthesis, UDP-Glc => UDP-GlcA => UDP-GalA (M00999)
  UDP-MurNAc biosynthesis, anhMurNAc => UDP-MurNAc (M00996)
  UDP-Galf biosynthesis, UDP-Glc => UDP-Galf (M01004)
  GDP-Man biosynthesis, Fru-6P => GDP-Man (M01000)

Related pathways:
  Glycolysis / Gluconeogenesis; Pentose and glucuronate interconversions; Fructose and mannose metabolism; Galactose metabolism; Ascorbate and aldarate metabolism; Starch and sucrose metabolism; Polyketide sugar unit biosynthesis; Acarbose and validamycin biosynthesis; Lipopolysaccharide biosynthesis; Peptidoglycan biosynthesis
